Glycine, serine and threonine metabolism in Acinetobacter baumannii strain 470.3352
Subsystem of iCN718 strain model 470.3352, a genome-scale metabolic model of Acinetobacter baumannii strain 470.3352. It holds 20 reactions and 35 genes.

1. Aspartate kinase (ASPK), EC 2.7.2.4
   L-Aspartate + ATP C10H12N5O13P3 => 4-Phospho-L-aspartate + ADP C10H12N5O10P2  (cytosol)
   Genes: ABAYE2596

2. Aspartate-semialdehyde dehydrogenase (ASAD), EC 1.2.1.11
   4-Phospho-L-aspartate + H+ + NADPH => L-Aspartate 4-semialdehyde + NADP+ + Phosphate  (cytosol)
   Genes: ABAYE3348

3. Homoserine kinase (HSK), EC 2.7.1.39
   ATP C10H12N5O13P3 + L-Homoserine => ADP C10H12N5O10P2 + H+ + O-Phospho-L-homoserine  (cytosol)
   Genes: ABAYE0244

4. Threonine synthase (THRS), EC 4.2.3.1
   H2O + O-Phospho-L-homoserine => Phosphate + L-Threonine  (cytosol)
   Genes: ABAYE3531

5. L-threonine deaminase (THRD_L), EC 4.3.1.19
   L-Threonine => 2-Oxobutanoate + Ammonium  (cytosol)
   Genes: ABAYE0691 or ABAYE1083 or ABAYE1649

6. Threonyl-tRNA synthetase (THRTRS), EC 6.1.1.3
   ATP C10H12N5O13P3 + L-Threonine + TRNA(Thr) => AMP C10H12N5O7P + Diphosphate + L-Threonyl-tRNA(Thr)  (cytosol)
   Genes: ABAYE3169

7. Phosphoglycerate dehydrogenase (PGCD), EC 1.1.1.95
   3-Phospho-D-glycerate + NAD+ => 3-Phosphohydroxypyruvate + H+ + NADH  (cytosol)
   Genes: ABAYE0332

8. Phosphoserine transaminase (PSERT), EC 2.6.1.52
   3-Phosphohydroxypyruvate + L-Glutamate => 2-Oxoglutarate + O-Phospho-L-serine  (cytosol)
   Genes: ABAYE0877

9. DABAAT, EC 2.6.1.76
   L-2,4-Diaminobutanoate + 2-Oxoglutarate + 2 H+ => L-Aspartate 4-semialdehyde + L-Glutamate  (cytosol)
   Genes: ABAYE1026

10. Phosphoserine phosphatase (L-serine) (PSP_L), EC 3.1.3.3
   H2O + O-Phospho-L-serine => Phosphate + L-Serine  (cytosol)
   Genes: ABAYE0098

11. L-serine deaminase (SERD_L), EC 4.3.1.15, 4.3.1.17, 4.3.1.19
   L-Serine <=> Ammonium + Pyruvate  (cytosol)
   Genes: ABAYE2377 or (ABAYE0691 or ABAYE1083 or ABAYE1649)

12. D-serine deaminase (SERD_D), EC 4.3.1.18
   D-Serine <=> Ammonium + Pyruvate  (cytosol)
   Genes: ABAYE2819

13. Seryl-tRNA synthetase (SERTRS), EC 6.1.1.11
   ATP C10H12N5O13P3 + L-Serine + TRNA(Ser) => AMP C10H12N5O7P + Diphosphate + L-Seryl-tRNA(Ser)  (cytosol)
   Genes: ABAYE0757

14. Glycine hydroxymethyltransferase, reversible (GHMT2r), EC 2.1.2.1
   L-Serine + 5,6,7,8-Tetrahydrofolate <=> Glycine + H2O + 5,10-Methylenetetrahydrofolate  (cytosol)
   Genes: ABAYE2577 or ABAYE2646

15. Glycyl-tRNA synthetase (GLYTRS), EC 6.1.1.14
   ATP C10H12N5O13P3 + Glycine + TRNA(Gly) => AMP C10H12N5O7P + Glycyl-tRNA(Gly) + Diphosphate  (cytosol)
   Genes: ABAYE0367 and ABAYE0368

16. Dihydrolipoamide dehydrogenase (LPD5)
   Dihydrolipoyl carrier protein LarG + NAD+ => H+ + Lipoyl carrier protein LarG + NADH  (cytosol)
   Genes: ABAYE0505 or ABAYE0782 or ABAYE1945

17. Betaine-aldehyde dehydrogenase (BETALDHx), EC 1.2.1.8
   Betaine aldehyde + H2O + NAD+ => Glycine betaine + 2 H+ + NADH  (cytosol)
   Genes: ABAYE1066 or ABAYE2867

18. BEF
   Betaine aldehyde + FAD + H2O => FADH2 + Glycine betaine + 2 H+  (cytosol)
   Genes: ABAYE2868

19. CAOPT
   Aminoacetone + O2 <=> Hydrogen peroxide + Methylglyoxal + Ammonia  (cytosol)
   Genes: tynA

20. Aldose reductase (methylglyoxal) (ALR2), EC 1.1.1, 1.1.1.-
   H+ + Methylglyoxal + NADPH => Acetol cytosol + NADP+  (cytosol)
   Genes: ABAYE0043 or ABAYE0109 or ABAYE0479 or ABAYE2589 or ABAYE2607 or ABAYE2613 or ABAYE2845 or ABAYE3187 or ABAYE3378